AGORA2 Escherichia coli KTE195: Transport, periplasmatic (part 3 of 5)
Organism: Escherichia coli KTE195
1135 reactions.

445. Deoxyuridine diffusion extracellular to periplasm
   Deoxyuridine [extracellular space] ⇌ Deoxyuridine [periplasm]

446. deoxyuridine transport in via proton symport, periplasmatic
   Deoxyuridine [periplasm] + H+ [periplasm] → Deoxyuridine [cytosol] + H+ [cytosol]

447. Dextrorphan O-Glucuronide diffusion extracellular to periplasm
   Dextrorphan O-Glucuronide [extracellular space] ⇌ Dextrorphan O-Glucuronide [periplasm]

448. Glucuronate transport in via proton symport Dextrorphan O-Glucuronide, periplasmatic
   Dextrorphan O-Glucuronide [periplasm] + H+ [periplasm] → Dextrorphan O-Glucuronide [cytosol] + H+ [cytosol]

449. beta-glucuronidase reaction product export Dextrorphan, periplasmatic
   Dextrorphan [cytosol] → Dextrorphan [periplasm]

450. Dextrorphan diffusion extracellular to periplasm
   Dextrorphan [extracellular space] ⇌ Dextrorphan [periplasm]

451. Efavirenz Glucuronide diffusion extracellular to periplasm
   Efavirenz Glucuronide [extracellular space] ⇌ Efavirenz Glucuronide [periplasm]

452. Glucuronate transport in via proton symport Efavirenz Glucuronide, periplasmatic
   Efavirenz Glucuronide [periplasm] + H+ [periplasm] → Efavirenz Glucuronide [cytosol] + H+ [cytosol]

453. beta-glucuronidase reaction product export Efavirenz, periplasmatic
   Efavirenz [cytosol] → Efavirenz [periplasm]

454. Efavirenz diffusion extracellular to periplasm
   Efavirenz [extracellular space] ⇌ Efavirenz [periplasm]

455. Eltrombopag Glucuronide (M2) diffusion extracellular to periplasm
   Eltrombopag Glucuronide (M2) [extracellular space] ⇌ Eltrombopag Glucuronide (M2) [periplasm]

456. Glucuronate transport in via proton symport Eltrombopag Glucuronide (M2), periplasmatic
   Eltrombopag Glucuronide (M2) [periplasm] + H+ [periplasm] → Eltrombopag Glucuronide (M2) [cytosol] + H+ [cytosol]

457. Eltrombopag M3 (Glucuronide Conjugate) diffusion extracellular to periplasm
   Eltrombopag M3 (Glucuronide Conjugate) [extracellular space] ⇌ Eltrombopag M3 (Glucuronide Conjugate) [periplasm]

458. Glucuronate transport in via proton symport Eltrombopag M3 (Glucuronide Conjugate), periplasmatic
   Eltrombopag M3 (Glucuronide Conjugate) [periplasm] + H+ [periplasm] → Eltrombopag M3 (Glucuronide Conjugate) [cytosol] + H+ [cytosol]

459. Eltrombopag M4 (Glucuronide Conjugate) diffusion extracellular to periplasm
   Eltrombopag M4 (Glucuronide Conjugate) [extracellular space] ⇌ Eltrombopag M4 (Glucuronide Conjugate) [periplasm]

460. Glucuronate transport in via proton symport Eltrombopag M4 (Glucuronide Conjugate), periplasmatic
   Eltrombopag M4 (Glucuronide Conjugate) [periplasm] + H+ [periplasm] → Eltrombopag M4 (Glucuronide Conjugate) [cytosol] + H+ [cytosol]

461. beta-glucuronidase reaction product export Eltrombopag, periplasmatic
   Eltrombopag [cytosol] → Eltrombopag [periplasm]

462. Eltrombopag diffusion extracellular to periplasm
   Eltrombopag [extracellular space] ⇌ Eltrombopag [periplasm]

463. 17beta-estradiol 3-glucosiduronic acid diffusion extracellular to periplasm
   17beta-estradiol 3-glucosiduronic acid [extracellular space] ⇌ 17beta-estradiol 3-glucosiduronic acid [periplasm]

464. Glucuronate transport in via proton symport estradiol-17-glucuronide, periplasmatic
   17beta-estradiol 3-glucosiduronic acid [periplasm] + H+ [periplasm] → 17beta-estradiol 3-glucosiduronic acid [cytosol] + H+ [cytosol]

465. beta-glucuronidase reaction product export estradiol, periplasmatic
   Estradiol c [cytosol] → Estradiol c [periplasm]

466. estradiol diffusion extracellular to periplasm
   Estradiol c [extracellular space] ⇌ Estradiol c [periplasm]

467. 16-Glucuronide-estriol diffusion extracellular to periplasm
   16-Glucuronide-estriol [extracellular space] ⇌ 16-Glucuronide-estriol [periplasm]

468. Glucuronate transport in via proton symport estriol-16-glucuronide, periplasmatic
   16-Glucuronide-estriol [periplasm] + H+ [periplasm] → 16-Glucuronide-estriol [cytosol] + H+ [cytosol]

469. beta-glucuronidase reaction product export estriol, periplasmatic
   Estriol c [cytosol] → Estriol c [periplasm]

470. estriol diffusion extracellular to periplasm
   Estriol c [extracellular space] ⇌ Estriol c [periplasm]

471. estrone 3-glucosiduronic acid diffusion extracellular to periplasm
   estrone 3-glucosiduronic acid [extracellular space] ⇌ estrone 3-glucosiduronic acid [periplasm]

472. Glucuronate transport in via proton symport Estrone-3-glucuronide, periplasmatic
   estrone 3-glucosiduronic acid [periplasm] + H+ [periplasm] → estrone 3-glucosiduronic acid [cytosol] + H+ [cytosol]

473. estrone diffusion extracellular to periplasm
   Estrone cytosol [extracellular space] ⇌ Estrone cytosol [periplasm]

474. beta-glucuronidase reaction product export estrone, periplasmatic
   Estrone cytosol [cytosol] → Estrone cytosol [periplasm]

475. etha[c] diffusion extracellular to periplasm
   Ethanolamine [extracellular space] ⇌ Ethanolamine [periplasm]

476. Ethanolamine transport in via proton symport, periplasmatic
   Ethanolamine [periplasm] + H+ [periplasm] → Ethanolamine [cytosol] + H+ [cytosol]

477. ethanesulfonate diffusion extracellular to periplasm
   ethanesulfonate [extracellular space] ⇌ ethanesulfonate [periplasm]

478. ethanesulfonate transport via ABC system, periplasmatic
   ATP [cytosol] + ethanesulfonate [periplasm] + H2O [cytosol] → ADP [cytosol] + ethanesulfonate [cytosol] + H+ [cytosol] + phosphate [cytosol]

479. ethanol diffusion extracellular to periplasm
   Ethanol [extracellular space] ⇌ Ethanol [periplasm]

480. ethanol reversible transport via proton symport, periplasmatic
   Ethanol [periplasm] + H+ [periplasm] ⇌ Ethanol [cytosol] + H+ [cytosol]

481. Ezetimibe Glucuronide diffusion extracellular to periplasm
   Ezetimibe Glucuronide [extracellular space] ⇌ Ezetimibe Glucuronide [periplasm]

482. Glucuronate transport in via proton symport Ezetimibe Glucuronide, periplasmatic
   Ezetimibe Glucuronide [periplasm] + H+ [periplasm] → Ezetimibe Glucuronide [cytosol] + H+ [cytosol]

483. beta-glucuronidase reaction product export Ezetimibe, periplasmatic
   Ezetimibe [cytosol] → Ezetimibe [periplasm]

484. Ezetimibe diffusion extracellular to periplasm
   Ezetimibe [extracellular space] ⇌ Ezetimibe [periplasm]

485. formaldehyde diffusion extracellular to periplasm
   formaldehyde [extracellular space] ⇌ formaldehyde [periplasm]

486. Free Diffusion, periplasmatic
   formaldehyde [periplasm] ⇌ formaldehyde [cytosol]

487. 5-Fluorocytosine diffusion extracellular to periplasm
   5-Fluorocytosine [extracellular space] ⇌ 5-Fluorocytosine [periplasm]

488. 5-fluorocytosine transport via Faciliated Diffusion, periplasmatic
   5-Fluorocytosine [periplasm] ⇌ 5-Fluorocytosine [cytosol]

489. Fe2+ diffusion extracellular to periplasm
   Fe2+ [extracellular space] ⇌ Fe2+ [periplasm]

490. iron (II) transport via ABC system, periplasmatic
   ATP [cytosol] + Fe2+ [periplasm] + H2O [cytosol] → ADP [cytosol] + Fe2+ [cytosol] + H+ [cytosol] + phosphate [cytosol]

491. Fe3+ diffusion extracellular to periplasm
   Fe3+ [extracellular space] ⇌ Fe3+ [periplasm]

492. iron (III) transport via ABC system, periplasmatic, EC 3.6.3.30
   ATP [cytosol] + Fe3+ [periplasm] + H2O [cytosol] → ADP [cytosol] + Fe3+ [cytosol] + H+ [cytosol] + phosphate [cytosol]

493. iron III transport, periplasmatic
   Fe3+ [periplasm] → Fe3+ [cytosol]

494. Ferrichrome diffusion extracellular to periplasm
   Ferrichrome [extracellular space] ⇌ Ferrichrome [periplasm]

495. Ferrichrome transport via ABC module, periplasmatic, EC 3.6.3.34
   ATP [cytosol] + Ferrichrome [periplasm] + H2O [cytosol] → ADP [cytosol] + Ferrichrome [cytosol] + H+ [cytosol] + phosphate [cytosol]

496. Folate secretion, periplasmatic
   Folate [cytosol] → Folate [periplasm]

497. Folate diffusion extracellular to periplasm
   Folate [extracellular space] ⇌ Folate [periplasm]

498. Formate diffusion extracellular to periplasm
   Formate [extracellular space] ⇌ Formate [periplasm]

499. formate transport via diffusion, periplasmatic
   Formate [periplasm] ⇌ Formate [cytosol]

500. D-Fructuronate diffusion extracellular to periplasm
   D-Fructuronate [extracellular space] ⇌ D-Fructuronate [periplasm]

501. D-fructuronate transport via proton symport, reversible, periplasmatic
   D-Fructuronate [periplasm] + H+ [periplasm] ⇌ D-Fructuronate [cytosol] + H+ [cytosol]

502. D-Fructose diffusion extracellular to periplasm
   D-Fructose [extracellular space] ⇌ D-Fructose [periplasm]

503. D-fructose transport via PEP:Pyr PTS, periplasmatic
   D-Fructose [periplasm] + Phosphoenolpyruvate [cytosol] → D-Fructose 1-phosphate [cytosol] + Pyruvate [cytosol]

504. L-Fucose 1-phosphate diffusion extracellular to periplasm
   L-Fucose 1-phosphate [extracellular space] ⇌ L-Fucose 1-phosphate [periplasm]

505. Fucose 1-phosphate transport via phosphate antiport, periplasmatic
   L-Fucose 1-phosphate [periplasm] + 2 phosphate [cytosol] ⇌ L-Fucose 1-phosphate [cytosol] + 2 phosphate [periplasm]

506. Fumarate diffusion extracellular to periplasm
   Fumarate [extracellular space] ⇌ Fumarate [periplasm]

507. Fumarate transport via proton symport (2 H), periplasmatic
   Fumarate [periplasm] + 2 H+ [periplasm] → Fumarate [cytosol] + 2 H+ [cytosol]

508. Fumarate transport via diffusion, periplasmatic
   Fumarate [cytosol] ⇌ Fumarate [periplasm]

509. fumarate irreversible transport via symport, periplasmatic
   Fumarate [periplasm] + H+ [periplasm] → Fumarate [cytosol] + H+ [cytosol]

510. fluvstatin-glucuronide diffusion extracellular to periplasm
   fluvstatin-glucuronide [extracellular space] ⇌ fluvstatin-glucuronide [periplasm]

511. Glucuronate transport in via proton symport fluvstatin-glucuronide, periplasmatic
   fluvstatin-glucuronide [periplasm] + H+ [periplasm] → fluvstatin-glucuronide [cytosol] + H+ [cytosol]

512. des-isopropyl-dihydro-fluvastatin-tetranor-glucuronide diffusion extracellular to periplasm
   des-isopropyl-dihydro-fluvastatin-tetranor-glucuronide [extracellular space] ⇌ des-isopropyl-dihydro-fluvastatin-tetranor-glucuronide [periplasm]

513. Glucuronate transport in via proton symport des-isopropyl-dihydro-fluvastatin-tetranor-glucuronide, periplasmatic
   des-isopropyl-dihydro-fluvastatin-tetranor-glucuronide [periplasm] + H+ [periplasm] → des-isopropyl-dihydro-fluvastatin-tetranor-glucuronide [cytosol] + H+ [cytosol]

514. beta-glucuronidase reaction product export des-isopropyl-dihydro-fluvastatin-tetranor, periplasmatic
   des-isopropyl-dihydro-fluvastatin-tetranor [cytosol] → des-isopropyl-dihydro-fluvastatin-tetranor [periplasm]

515. des-isopropyl-dihydro-fluvastatin-tetranor diffusion extracellular to periplasm
   des-isopropyl-dihydro-fluvastatin-tetranor [extracellular space] ⇌ des-isopropyl-dihydro-fluvastatin-tetranor [periplasm]

516. beta-glucuronidase reaction product export fluvastatin, periplasmatic
   fluvastatin [cytosol] → fluvastatin [periplasm]

517. fluvastatin diffusion extracellular to periplasm
   fluvastatin [extracellular space] ⇌ fluvastatin [periplasm]

518. D-Glucose 6-phosphate diffusion extracellular to periplasm
   D-Glucose 6-phosphate [extracellular space] ⇌ D-Glucose 6-phosphate [periplasm]

519. Glucose-6-phosphate transport via phosphate antiport, periplasmatic
   D-Glucose 6-phosphate [periplasm] + 2 phosphate [cytosol] → D-Glucose 6-phosphate [cytosol] + 2 phosphate [periplasm]

520. D-Galactonate diffusion extracellular to periplasm
   D-Galactonate [extracellular space] ⇌ D-Galactonate [periplasm]

521. D-galactonate transport via proton symport, reversible, periplasmatic
   D-Galactonate [periplasm] + H+ [periplasm] ⇌ D-Galactonate [cytosol] + H+ [cytosol]

522. D-Galactarate diffusion extracellular to periplasm
   D-Galactarate [extracellular space] ⇌ D-Galactarate [periplasm]

523. galactarate transport in via proton symport, periplasmatic
   D-Galactarate [periplasm] + H+ [periplasm] ⇌ D-Galactarate [cytosol] + H+ [cytosol]

524. galactitol diffusion extracellular to periplasm
   galactitol [extracellular space] ⇌ galactitol [periplasm]

525. Galactitol transport via PEP:Pyr PTS, periplasmatic
   galactitol [periplasm] + Phosphoenolpyruvate [cytosol] → Galactitol 1-phosphate [cytosol] + Pyruvate [cytosol]

526. galacturonate transport in via proton symport, periplasmatic
   D-Galacturonate [cytosol] + H+ [cytosol] ⇌ D-Galacturonate [periplasm] + H+ [periplasm]

527. D-Galacturonate diffusion extracellular to periplasm
   D-Galacturonate [extracellular space] ⇌ D-Galacturonate [periplasm]

528. D-Galactose diffusion extracellular to periplasm
   D-Galactose [extracellular space] ⇌ D-Galactose [periplasm]

529. D-galactose transport via ABC system, periplasmatic, EC 3.6.3.17
   ATP [cytosol] + D-Galactose [periplasm] + H2O [cytosol] → ADP [cytosol] + D-Galactose [cytosol] + H+ [cytosol] + phosphate [cytosol]

530. Galactose Transport (Uniport), periplasmatic
   D-Galactose [periplasm] ⇌ D-Galactose [cytosol]

531. D-Galactose Transport via Proton Symport, periplasmatic
   D-Galactose [periplasm] + 2 H+ [periplasm] → D-Galactose [cytosol] + 2 H+ [cytosol]

532. D-Glucosamine diffusion extracellular to periplasm
   D-Glucosamine [extracellular space] ⇌ D-Glucosamine [periplasm]

533. D-glucosamine transport via PEP:Pyr PTS, periplasmatic
   D-Glucosamine [periplasm] + Phosphoenolpyruvate [cytosol] → D-Glucosamine 6-phosphate [cytosol] + Pyruvate [cytosol]

534. gamma-butyrobetaine transport, periplasmatic
   gamma-butyrobetaine [cytosol] → gamma-butyrobetaine [periplasm]

535. Glycocholate diffusion extracellular to periplasm
   glycocholate [extracellular space] ⇌ glycocholate [periplasm]

536. glucuronide-conjugate of 3-methoxy-acetaminophen diffusion extracellular to periplasm
   glucuronide-conjugate of 3-methoxy-acetaminophen [extracellular space] ⇌ glucuronide-conjugate of 3-methoxy-acetaminophen [periplasm]

537. Glucuronate transport in via proton symport glucuronide-conjugate of 3-methoxy-acetaminophen, periplasmatic
   glucuronide-conjugate of 3-methoxy-acetaminophen [periplasm] + H+ [periplasm] → glucuronide-conjugate of 3-methoxy-acetaminophen [cytosol] + H+ [cytosol]

538. D-gluconate diffusion extracellular to periplasm
   D-gluconate [extracellular space] ⇌ D-gluconate [periplasm]

539. D-gluconate transport via proton symport, reversible, periplasmatic
   D-gluconate [periplasm] + H+ [periplasm] ⇌ D-gluconate [cytosol] + H+ [cytosol]

540. D-glucarate(2-) diffusion extracellular to periplasm
   D-glucarate(2-) [extracellular space] ⇌ D-glucarate(2-) [periplasm]

541. glucarate transport in via proton symport, periplasmatic
   D-glucarate(2-) [periplasm] + H+ [periplasm] ⇌ D-glucarate(2-) [cytosol] + H+ [cytosol]

542. D-glucuronate diffusion extracellular to periplasm
   D-glucuronate [extracellular space] ⇌ D-glucuronate [periplasm]

543. glucuronate transport in via proton symport, periplasmatic
   D-glucuronate [periplasm] + H+ [periplasm] ⇌ D-glucuronate [cytosol] + H+ [cytosol]

544. D-glucose diffusion extracellular to periplasm
   D-glucose [extracellular space] ⇌ D-glucose [periplasm]

545. D-glucose transport via ABC system, periplasmatic, EC 3.6.3.17
   ATP [cytosol] + D-glucose [periplasm] + H2O [cytosol] → ADP [cytosol] + D-glucose [cytosol] + H+ [cytosol] + phosphate [cytosol]

546. D-glucose transport via PEP:Pyr PTS, periplasmatic
   D-glucose [periplasm] + Phosphoenolpyruvate [cytosol] → D-Glucose 6-phosphate [cytosol] + Pyruvate [cytosol]

547. L-glutamine diffusion extracellular to periplasm
   L-glutamine [extracellular space] ⇌ L-glutamine [periplasm]

548. L-glutamine transport via ABC system, periplasmatic, EC 3.6.3.21
   ATP [cytosol] + L-glutamine [periplasm] + H2O [cytosol] → ADP [cytosol] + L-glutamine [cytosol] + H+ [cytosol] + phosphate [cytosol]

549. L-glutamine reversible transport via proton symport, periplasmatic
   L-glutamine [periplasm] + H+ [periplasm] ⇌ L-glutamine [cytosol] + H+ [cytosol]

550. Galantamine Glucuronide diffusion extracellular to periplasm
   Galantamine Glucuronide [extracellular space] ⇌ Galantamine Glucuronide [periplasm]

551. Glucuronate transport in via proton symport Galantamine Glucuronide, periplasmatic
   Galantamine Glucuronide [periplasm] + H+ [periplasm] → Galantamine Glucuronide [cytosol] + H+ [cytosol]

552. beta-glucuronidase reaction product export Galantamine, periplasmatic
   Galantamine [cytosol] → Galantamine [periplasm]

553. Galantamine diffusion extracellular to periplasm
   Galantamine [extracellular space] ⇌ Galantamine [periplasm]

554. L-glutamate diffusion extracellular to periplasm
   L-glutamate [extracellular space] ⇌ L-glutamate [periplasm]

555. L-glutamate transport via ABC system, periplasmatic, EC 3.6.3.21
   ATP [cytosol] + L-glutamate [periplasm] + H2O [cytosol] → ADP [cytosol] + L-glutamate [cytosol] + H+ [cytosol] + phosphate [cytosol]

556. L-glutamate transport in via proton symport, periplasmatic
   L-glutamate [periplasm] + H+ [periplasm] → L-glutamate [cytosol] + H+ [cytosol]

557. Major Facilitator (Mfs) Tcdb:2.A.18.6.3, periplasmatic
   L-glutamate [periplasm] + Sodium [periplasm] → L-glutamate [cytosol] + Sodium [cytosol]

558. Glycyl-L-asparagine diffusion extracellular to periplasm
   Glycyl-L-asparagine [extracellular space] ⇌ Glycyl-L-asparagine [periplasm]

559. Glycyl-L-asparagine transport via ABC system, periplasmatic
   ATP [cytosol] + Glycyl-L-asparagine [periplasm] + H2O [cytosol] → ADP [cytosol] + Glycyl-L-asparagine [cytosol] + H+ [cytosol] + phosphate [cytosol]

560. Glycyl-L-aspartate diffusion extracellular to periplasm
   Glycyl-L-aspartate [extracellular space] ⇌ Glycyl-L-aspartate [periplasm]

561. Glycyl-L-aspartate transport via ABC system, periplasmatic
   ATP [cytosol] + Glycyl-L-aspartate [periplasm] + H2O [cytosol] → ADP [cytosol] + Glycyl-L-aspartate [cytosol] + H+ [cytosol] + phosphate [cytosol]

562. glycine betaine diffusion extracellular to periplasm
   glycine betaine [extracellular space] ⇌ glycine betaine [periplasm]

563. Glycine betaine transport via ABC system, periplasmatic
   ATP [cytosol] + glycine betaine [periplasm] + H2O [cytosol] → ADP [cytosol] + glycine betaine [cytosol] + H+ [cytosol] + phosphate [cytosol]

564. Glycine betaine transport via proton symport, reversible, periplasmatic
   glycine betaine [periplasm] + H+ [periplasm] ⇌ glycine betaine [cytosol] + H+ [cytosol]

565. Glycerol 3-phosphate diffusion extracellular to periplasm
   Glycerol 3-phosphate [extracellular space] ⇌ Glycerol 3-phosphate [periplasm]

566. sn-Glycerol 3-phosphate transport via ABC system, periplasmatic, EC 3.6.3.20
   ATP [cytosol] + Glycerol 3-phosphate [periplasm] + H2O [cytosol] → ADP [cytosol] + Glycerol 3-phosphate [cytosol] + H+ [cytosol] + phosphate [cytosol]

567. glycerol-3-phosphate transport in via proton symport irreversible, periplasmatic
   Glycerol 3-phosphate [periplasm] + H+ [periplasm] → Glycerol 3-phosphate [cytosol] + H+ [cytosol]

568. glycolate diffusion extracellular to periplasm
   glycolate [extracellular space] ⇌ glycolate [periplasm]

569. glycolate transport via proton symport, reversible, periplasmatic
   glycolate [periplasm] + H+ [periplasm] ⇌ glycolate [cytosol] + H+ [cytosol]

570. Gly-Cys diffusion extracellular to periplasm
   Gly-Cys [extracellular space] ⇌ Gly-Cys [periplasm]

571. Gly-Cys ABC transporter, periplasmatic
   ATP [cytosol] + Gly-Cys [periplasm] + H2O [cytosol] → ADP [cytosol] + Gly-Cys [cytosol] + H+ [cytosol] + phosphate [cytosol]

572. Glycerol diffusion extracellular to periplasm
   Glycerol [extracellular space] ⇌ Glycerol [periplasm]

573. Glycerol Transport via Channel, periplasmatic
   Glycerol [cytosol] ⇌ Glycerol [periplasm]

574. Glycyl-L-glutamine diffusion extracellular to periplasm
   Glycyl-L-glutamine [extracellular space] ⇌ Glycyl-L-glutamine [periplasm]

575. Glycyl-L-glutamine transport via ABC system, periplasmatic
   ATP [cytosol] + Glycyl-L-glutamine [periplasm] + H2O [cytosol] → ADP [cytosol] + Glycyl-L-glutamine [cytosol] + H+ [cytosol] + phosphate [cytosol]

576. Glycyl-L-glutamate diffusion extracellular to periplasm
   Glycyl-L-glutamate [extracellular space] ⇌ Glycyl-L-glutamate [periplasm]

577. Glycyl-L-glutamate transport via ABC system, periplasmatic
   ATP [cytosol] + Glycyl-L-glutamate [periplasm] + H2O [cytosol] → ADP [cytosol] + Glycyl-L-glutamate [cytosol] + H+ [cytosol] + phosphate [cytosol]

578. Glycylleucine diffusion extracellular to periplasm
   Glycylleucine [extracellular space] ⇌ Glycylleucine [periplasm]

579. Transport of Glycylleucine by the Apical Pept1 Amino Acid Transporters, periplasmatic
   Glycylleucine [periplasm] + H+ [periplasm] → Glycylleucine [cytosol] + H+ [cytosol]

580. Glycyl-L-methionine diffusion extracellular to periplasm
   Glycyl-L-methionine [extracellular space] ⇌ Glycyl-L-methionine [periplasm]

581. Glycyl-L-methionine transport via ABC system, periplasmatic
   ATP [cytosol] + Glycyl-L-methionine [periplasm] + H2O [cytosol] → ADP [cytosol] + Glycyl-L-methionine [cytosol] + H+ [cytosol] + phosphate [cytosol]

582. Glycylphenylalanine diffusion extracellular to periplasm
   Glycylphenylalanine [extracellular space] ⇌ Glycylphenylalanine [periplasm]

583. Glycyl-L-phenylalanine transport via ABC system, periplasmatic
   ATP [cytosol] + Glycylphenylalanine [periplasm] + H2O [cytosol] → ADP [cytosol] + Glycylphenylalanine [cytosol] + H+ [cytosol] + phosphate [cytosol]

584. Glycylproline diffusion extracellular to periplasm
   Glycylproline [extracellular space] ⇌ Glycylproline [periplasm]

585. Glycyl-L-proline transport via ABC system, periplasmatic
   ATP [cytosol] + Glycylproline [periplasm] + H2O [cytosol] → ADP [cytosol] + Glycylproline [cytosol] + H+ [cytosol] + phosphate [cytosol]

586. Glycyl-L-tyrosine diffusion extracellular to periplasm
   Glycyl-L-tyrosine [extracellular space] ⇌ Glycyl-L-tyrosine [periplasm]

587. Glycyl-L-tyrosine transport via ABC system, periplasmatic
   ATP [cytosol] + Glycyl-L-tyrosine [periplasm] + H2O [cytosol] → ADP [cytosol] + Glycyl-L-tyrosine [cytosol] + H+ [cytosol] + phosphate [cytosol]

588. Glycine diffusion extracellular to periplasm
   Glycine [extracellular space] ⇌ Glycine [periplasm]

589. Glycine Reversible Transport via Proton Symport, periplasmatic
   Glycine [periplasm] + H+ [periplasm] ⇌ Glycine [cytosol] + H+ [cytosol]

590. Gemfibrozil 1-O-Beta-Glucuronide diffusion extracellular to periplasm
   Gemfibrozil 1-O-Beta-Glucuronide [extracellular space] ⇌ Gemfibrozil 1-O-Beta-Glucuronide [periplasm]

591. Glucuronate transport in via proton symport Gemfibrozil 1-O-Beta-Glucuronide, periplasmatic
   Gemfibrozil 1-O-Beta-Glucuronide [periplasm] + H+ [periplasm] → Gemfibrozil 1-O-Beta-Glucuronide [cytosol] + H+ [cytosol]

592. M3 Glucuronide diffusion extracellular to periplasm
   M3 Glucuronide [extracellular space] ⇌ M3 Glucuronide [periplasm]

593. Glucuronate transport in via proton symport M3 Glucuronide, periplasmatic
   M3 Glucuronide [periplasm] + H+ [periplasm] → M3 Glucuronide [cytosol] + H+ [cytosol]

594. beta-glucuronidase reaction product export Gemfibrozil M3 (Benzoic Acid Metabolite), periplasmatic
   Gemfibrozil M3 (Benzoic Acid Metabolite) [cytosol] → Gemfibrozil M3 (Benzoic Acid Metabolite) [periplasm]

595. Gemfibrozil M3 (Benzoic Acid Metabolite) diffusion extracellular to periplasm
   Gemfibrozil M3 (Benzoic Acid Metabolite) [extracellular space] ⇌ Gemfibrozil M3 (Benzoic Acid Metabolite) [periplasm]

596. M2 Glucuronide diffusion extracellular to periplasm
   M2 Glucuronide [extracellular space] ⇌ M2 Glucuronide [periplasm]

597. Glucuronate transport in via proton symport M2 Glucuronide, periplasmatic
   M2 Glucuronide [periplasm] + H+ [periplasm] → M2 Glucuronide [cytosol] + H+ [cytosol]

598. beta-glucuronidase reaction product export Gemfibrozil M2 (Benzyl Alcohol Metabolite), periplasmatic
   Gemfibrozil M2 (Benzyl Alcohol Metabolite) [cytosol] → Gemfibrozil M2 (Benzyl Alcohol Metabolite) [periplasm]

599. Gemfibrozil M2 (Benzyl Alcohol Metabolite) diffusion extracellular to periplasm
   Gemfibrozil M2 (Benzyl Alcohol Metabolite) [extracellular space] ⇌ Gemfibrozil M2 (Benzyl Alcohol Metabolite) [periplasm]

600. M1 Glucuronide diffusion extracellular to periplasm
   M1 Glucuronide [extracellular space] ⇌ M1 Glucuronide [periplasm]

601. Glucuronate transport in via proton symport M1 Glucuronide, periplasmatic
   M1 Glucuronide [periplasm] + H+ [periplasm] → M1 Glucuronide [cytosol] + H+ [cytosol]

602. beta-glucuronidase reaction product export Gemfibrozil M1 (4-Ring Hydroxylated Metabolite), periplasmatic
   Gemfibrozil M1 (4-Ring Hydroxylated Metabolite) [cytosol] → Gemfibrozil M1 (4-Ring Hydroxylated Metabolite) [periplasm]

603. Gemfibrozil M1 (4-Ring Hydroxylated Metabolite) diffusion extracellular to periplasm
   Gemfibrozil M1 (4-Ring Hydroxylated Metabolite) [extracellular space] ⇌ Gemfibrozil M1 (4-Ring Hydroxylated Metabolite) [periplasm]

604. beta-glucuronidase reaction product export Gemfibrozil, periplasmatic
   Gemfibrozil [cytosol] → Gemfibrozil [periplasm]

605. Gemfibrozil diffusion extracellular to periplasm
   Gemfibrozil [extracellular space] ⇌ Gemfibrozil [periplasm]

606. Guanosine diffusion extracellular to periplasm
   Guanosine [extracellular space] ⇌ Guanosine [periplasm]

607. Guanosine Transport in via Proton Symport Reversible, periplasmatic
   Guanosine [periplasm] + H+ [periplasm] ⇌ Guanosine [cytosol] + H+ [cytosol]

608. glucuronide-thiomethyl-acetaminophen conjugate diffusion extracellular to periplasm
   glucuronide-thiomethyl-acetaminophen conjugate [extracellular space] ⇌ glucuronide-thiomethyl-acetaminophen conjugate [periplasm]

609. Glucuronate transport in via proton symport glucuronide-thiomethyl-acetaminophen conjugate, periplasmatic
   glucuronide-thiomethyl-acetaminophen conjugate [periplasm] + H+ [periplasm] → glucuronide-thiomethyl-acetaminophen conjugate [cytosol] + H+ [cytosol]

610. Water diffusion extracellular to periplasm
   H2O [extracellular space] ⇌ H2O [periplasm]

611. H2O Transport via Diffusion, periplasmatic
   H2O [periplasm] ⇌ H2O [cytosol]

612. hydrogen transport, periplasmatic
   Hydrogen [cytosol] ⇌ Hydrogen [periplasm]

613. Hydrogen diffusion extracellular to periplasm
   Hydrogen [extracellular space] ⇌ Hydrogen [periplasm]

614. Hexadecanoate (n-C16:0) diffusion extracellular to periplasm
   Hexadecanoate (n-C16:0) [extracellular space] ⇌ Hexadecanoate (n-C16:0) [periplasm]

615. Hexadecanoate transport via proton symport, periplasmatic
   H+ [periplasm] + Hexadecanoate (n-C16:0) [periplasm] → H+ [cytosol] + Hexadecanoate (n-C16:0) [cytosol]

616. hexanesulfonate diffusion extracellular to periplasm
   hexanesulfonate [extracellular space] ⇌ hexanesulfonate [periplasm]

617. hexanesulfonate transport via ABC system, periplasmatic
   ATP [cytosol] + H2O [cytosol] + hexanesulfonate [periplasm] → ADP [cytosol] + H+ [cytosol] + hexanesulfonate [cytosol] + phosphate [cytosol]

618. Mercury (Hg+2) ABC transporter, periplasmatic
   ATP [cytosol] + H2O [cytosol] + Hg2+ [cytosol] → ADP [cytosol] + H+ [cytosol] + Hg2+ [periplasm] + phosphate [cytosol]

619. Hg2+ diffusion extracellular to periplasm
   Hg2+ [extracellular space] ⇌ Hg2+ [periplasm]

620. L-histidine diffusion extracellular to periplasm
   L-histidine [extracellular space] ⇌ L-histidine [periplasm]

621. Transport of L-Histidine by Y+ Transporter, periplasmatic
   L-histidine [cytosol] ⇌ L-histidine [periplasm]

622. L-histidine transport via ABC system, periplasmatic, EC 3.6.3.21
   ATP [cytosol] + H2O [cytosol] + L-histidine [periplasm] → ADP [cytosol] + H+ [cytosol] + L-histidine [cytosol] + phosphate [cytosol]

623. L histidine transport in via proton symport, periplasmatic
   H+ [periplasm] + L-histidine [periplasm] → H+ [cytosol] + L-histidine [cytosol]

624. Hesperetin 3,7-Diglucuronide diffusion extracellular to periplasm
   Hesperetin 3,7-Diglucuronide [extracellular space] ⇌ Hesperetin 3,7-Diglucuronide [periplasm]

625. Glucuronate transport in via proton symport Hesperetin 3 7-Diglucuronide, periplasmatic
   H+ [periplasm] + Hesperetin 3,7-Diglucuronide [periplasm] → H+ [cytosol] + Hesperetin 3,7-Diglucuronide [cytosol]

626. Hesperetin 3-O-Glucuronide 7-Sulfate diffusion extracellular to periplasm
   Hesperetin 3-O-Glucuronide 7-Sulfate [extracellular space] ⇌ Hesperetin 3-O-Glucuronide 7-Sulfate [periplasm]

627. Glucuronate transport in via proton symport Hesperetin 3-O-Glucuronide 7-Sulfate, periplasmatic
   H+ [periplasm] + Hesperetin 3-O-Glucuronide 7-Sulfate [periplasm] → H+ [cytosol] + Hesperetin 3-O-Glucuronide 7-Sulfate [cytosol]

628. Hesperetin 3-O-Glucuronide (Aglycone Of Hesperidin) diffusion extracellular to periplasm
   Hesperetin 3-O-Glucuronide (Aglycone Of Hesperidin) [extracellular space] ⇌ Hesperetin 3-O-Glucuronide (Aglycone Of Hesperidin) [periplasm]

629. Glucuronate transport in via proton symport Hesperetin 3-O-Glucuronide (Aglycone Of Hesperidin), periplasmatic
   H+ [periplasm] + Hesperetin 3-O-Glucuronide (Aglycone Of Hesperidin) [periplasm] → H+ [cytosol] + Hesperetin 3-O-Glucuronide (Aglycone Of Hesperidin) [cytosol]

630. beta-glucuronidase reaction product export Hesperetin 3-O-Glucuronide (Aglycone Of Hesperidin), periplasmatic
   Hesperetin 3-O-Glucuronide (Aglycone Of Hesperidin) [cytosol] → Hesperetin 3-O-Glucuronide (Aglycone Of Hesperidin) [periplasm]

631. beta-glucuronidase reaction product export Hesperetin 3-O-Sulfate, periplasmatic
   Hesperetin 3-O-Sulfate [cytosol] → Hesperetin 3-O-Sulfate [periplasm]

632. Hesperetin 3-O-Sulfate diffusion extracellular to periplasm
   Hesperetin 3-O-Sulfate [extracellular space] ⇌ Hesperetin 3-O-Sulfate [periplasm]

633. Hesperetin 7-O-Glucuronide 3-Sulfate diffusion extracellular to periplasm
   Hesperetin 7-O-Glucuronide 3-Sulfate [extracellular space] ⇌ Hesperetin 7-O-Glucuronide 3-Sulfate [periplasm]

634. Glucuronate transport in via proton symport Hesperetin 7-O-Glucuronide 3-Sulfate, periplasmatic
   H+ [periplasm] + Hesperetin 7-O-Glucuronide 3-Sulfate [periplasm] → H+ [cytosol] + Hesperetin 7-O-Glucuronide 3-Sulfate [cytosol]

635. Hesperetin 7-O-Glucuronide (Aglycone Of Hesperidin) diffusion extracellular to periplasm
   Hesperetin 7-O-Glucuronide (Aglycone Of Hesperidin) [extracellular space] ⇌ Hesperetin 7-O-Glucuronide (Aglycone Of Hesperidin) [periplasm]

636. Glucuronate transport in via proton symport Hesperetin 7-O-Glucuronide (Aglycone Of Hesperidin), periplasmatic
   H+ [periplasm] + Hesperetin 7-O-Glucuronide (Aglycone Of Hesperidin) [periplasm] → H+ [cytosol] + Hesperetin 7-O-Glucuronide (Aglycone Of Hesperidin) [cytosol]

637. beta-glucuronidase reaction product export Hesperetin 7-O-Glucuronide (Aglycone Of Hesperidin), periplasmatic
   Hesperetin 7-O-Glucuronide (Aglycone Of Hesperidin) [cytosol] → Hesperetin 7-O-Glucuronide (Aglycone Of Hesperidin) [periplasm]

638. beta-glucuronidase reaction product export Hesperetin 7-O-Sulfate, periplasmatic
   Hesperetin 7-O-Sulfate [cytosol] → Hesperetin 7-O-Sulfate [periplasm]

639. Hesperetin 7-O-Sulfate diffusion extracellular to periplasm
   Hesperetin 7-O-Sulfate [extracellular space] ⇌ Hesperetin 7-O-Sulfate [periplasm]

640. beta-glucuronidase reaction product export Hesperetin, periplasmatic
   Hesperetin [cytosol] → Hesperetin [periplasm]

641. Hesperetin diffusion extracellular to periplasm
   Hesperetin [extracellular space] ⇌ Hesperetin [periplasm]

642. Hypoxanthine diffusion extracellular to periplasm
   Hypoxanthine [extracellular space] ⇌ Hypoxanthine [periplasm]

643. Hypoxanthine transport irreversible, periplasmatic
   Hypoxanthine [periplasm] → Hypoxanthine [cytosol]

644. proton diffusion extracellular to periplasm
   H+ [extracellular space] ⇌ H+ [periplasm]

645. ibuprofen acyl glucuronide diffusion extracellular to periplasm
   ibuprofen acyl glucuronide [extracellular space] ⇌ ibuprofen acyl glucuronide [periplasm]

646. Glucuronate transport in via proton symport ibuprofen acyl glucuronide, periplasmatic
   H+ [periplasm] + ibuprofen acyl glucuronide [periplasm] → H+ [cytosol] + ibuprofen acyl glucuronide [cytosol]

647. beta-glucuronidase reaction product export ibuprofen-S, periplasmatic
   ibuprofen-S [cytosol] → ibuprofen-S [periplasm]

648. ibuprofen-S diffusion extracellular to periplasm
   ibuprofen-S [extracellular space] ⇌ ibuprofen-S [periplasm]

649. L-Idonate diffusion extracellular to periplasm
   L-Idonate [extracellular space] ⇌ L-Idonate [periplasm]

650. L-idonate transport via proton symport, reversible, periplasmatic, EC 3.6.3
   H+ [periplasm] + L-Idonate [periplasm] ⇌ H+ [cytosol] + L-Idonate [cytosol]

651. L-isoleucine diffusion extracellular to periplasm
   L-isoleucine [extracellular space] ⇌ L-isoleucine [periplasm]

652. L-isoleucine transport via ABC system, periplasmatic
   ATP [cytosol] + H2O [cytosol] + L-isoleucine [periplasm] → ADP [cytosol] + H+ [cytosol] + L-isoleucine [cytosol] + phosphate [cytosol]

653. L-isoleucine reversible transport via proton symport, periplasmatic
   H+ [periplasm] + L-isoleucine [periplasm] ⇌ H+ [cytosol] + L-isoleucine [cytosol]

654. Indomethacin Glucuronide diffusion extracellular to periplasm
   Indomethacin Glucuronide [extracellular space] ⇌ Indomethacin Glucuronide [periplasm]

655. Glucuronate transport in via proton symport Indomethacin Glucuronide, periplasmatic
   H+ [periplasm] + Indomethacin Glucuronide [periplasm] → H+ [cytosol] + Indomethacin Glucuronide [cytosol]

656. beta-glucuronidase reaction product export Indomethacin, periplasmatic
   Indomethacin [cytosol] → Indomethacin [periplasm]

657. Indomethacin diffusion extracellular to periplasm
   Indomethacin [extracellular space] ⇌ Indomethacin [periplasm]

658. indole-3-acetate diffusion extracellular to periplasm
   indole-3-acetate [extracellular space] ⇌ indole-3-acetate [periplasm]

659. Indole-3-acetate transport in via proton symport reversible, periplasmatic
   H+ [periplasm] + indole-3-acetate [periplasm] ⇌ H+ [cytosol] + indole-3-acetate [cytosol]

660. Indole diffusion extracellular to periplasm
   Indole [extracellular space] ⇌ Indole [periplasm]

661. Indole transport via proton symport, reversible, periplasmatic
   H+ [periplasm] + Indole [periplasm] ⇌ H+ [cytosol] + Indole [cytosol]

662. Inosine diffusion extracellular to periplasm
   Inosine [extracellular space] ⇌ Inosine [periplasm]

663. Inosine Transport in via Proton Symport, Reversible, periplasmatic
   H+ [periplasm] + Inosine [periplasm] ⇌ H+ [cytosol] + Inosine [cytosol]

664. Indanyl Glucuronide M1 diffusion extracellular to periplasm
   Indanyl Glucuronide M1 [extracellular space] ⇌ Indanyl Glucuronide M1 [periplasm]

665. Glucuronate transport in via proton symport Indanyl Glucuronide M1, periplasmatic
   H+ [periplasm] + Indanyl Glucuronide M1 [periplasm] → H+ [cytosol] + Indanyl Glucuronide M1 [cytosol]

666. beta-glucuronidase reaction product export Indinavir, periplasmatic
   Indinavir [cytosol] → Indinavir [periplasm]

667. Indinavir diffusion extracellular to periplasm
   Indinavir [extracellular space] ⇌ Indinavir [periplasm]

668. Isethionic acid diffusion extracellular to periplasm
   Isethionic acid [extracellular space] ⇌ Isethionic acid [periplasm]

669. isethionate transport via ABC system, periplasmatic
   ATP [cytosol] + H2O [cytosol] + Isethionic acid [periplasm] → ADP [cytosol] + H+ [cytosol] + Isethionic acid [cytosol] + phosphate [cytosol]

670. Isoniazid diffusion extracellular to periplasm
   Isoniazid [extracellular space] ⇌ Isoniazid [periplasm]

671. Isoniazid permease, periplasmatic
   Isoniazid [periplasm] ⇌ Isoniazid [cytosol]

672. Isosorbide 5-Mononitrate 2-Beta-D-Glucuronide diffusion extracellular to periplasm
   Isosorbide 5-Mononitrate 2-Beta-D-Glucuronide [extracellular space] ⇌ Isosorbide 5-Mononitrate 2-Beta-D-Glucuronide [periplasm]

673. Glucuronate transport in via proton symport Isosorbide 5-Mononitrate 2-Beta-D-Glucuronide, periplasmatic
   H+ [periplasm] + Isosorbide 5-Mononitrate 2-Beta-D-Glucuronide [periplasm] → H+ [cytosol] + Isosorbide 5-Mononitrate 2-Beta-D-Glucuronide [cytosol]

674. beta-glucuronidase reaction product export Isosorbide 5-Mononitrate, periplasmatic
   Isosorbide 5-Mononitrate [cytosol] → Isosorbide 5-Mononitrate [periplasm]

675. Isosorbide 5-Mononitrate  diffusion extracellular to periplasm
   Isosorbide 5-Mononitrate [extracellular space] ⇌ Isosorbide 5-Mononitrate [periplasm]

676. Ketoprofen Glucuronide diffusion extracellular to periplasm
   Ketoprofen Glucuronide [extracellular space] ⇌ Ketoprofen Glucuronide [periplasm]

677. Glucuronate transport in via proton symport Ketoprofen Glucuronide, periplasmatic
   H+ [periplasm] + Ketoprofen Glucuronide [periplasm] → H+ [cytosol] + Ketoprofen Glucuronide [cytosol]

678. beta-glucuronidase reaction product export Ketoprofen (2-(3-Benzoylphenyl)Propionic Acid), periplasmatic
   Ketoprofen (2-(3-Benzoylphenyl)Propionic Acid) [cytosol] → Ketoprofen (2-(3-Benzoylphenyl)Propionic Acid) [periplasm]